Butanoate metabolism in an organism or community that the file does not name
Subsystem of iHN637_Glucose (FrekMown/chemocobra), a genome-scale metabolic model of an organism or community that the file does not name. It holds 5 reactions and 3 genes.
The model file names no subsystems; reactions are grouped by the subsystem or pathway that their identifiers have in BiGG, VMH, KEGG or MetaCyc, so a group may be only a fragment of its pathway.

reaction | equation | compartment | EC | gene rule | PMID
Butyryl-coA reductase (NADH) | Butanoyl-CoA + H+ + NADH → Butanal + CoA + NAD+ | cytosol | 1.2.1.10, 1.2.1.57, 1.2.1.87 | CLJU_RS08100 or CLJU_RS08095 | - Closed in the default model.
R R  butanediol dehydrogenase | R R 2 3 Butanediol + NAD+ ⇌ R Acetoin + H+ + NADH | cytosol | 1.1.1.4 | CLJU_RS11425 | -
Butyrate kinase | ATP + Butyrate (n-C4:0) → ADP + Butanoyl phosphate | cytosol | 2.7.2.7 | - | - Closed in the default model.
HCO3 equilibration reaction | CO2 + H2O ⇌ H+ + Bicarbonate | cytosol | 4.2.1.1 | - | -
Phosphate butyryltransferase | Butanoyl-CoA + Phosphate → Butanoyl phosphate + CoA | cytosol | 2.3.1.19 | - | - Closed in the default model.

Genes: CLJU_RS08100, CLJU_RS08095, CLJU_RS11425